Organism: Homo sapiens
Category: Metabolic

## Summary
A triglyceride (TG, triacylglycerol, TAG, or triacylglyceride) is an ester derived from glycerol and three fatty acids. Triglycerides are the main constituents of body fat in humans and other animals, as well as vegetable fat. They are also present in the blood to enable the bidirectional transference of adipose fat and blood glucose from the liver, and are a major component of human skin oils. (Wikipedia) De novo biosynthesis of triglycerides is also known as the phosphatidic acid pathway, and it is mainly associated with the liver and adipose tissue. All membrane-localized enzymes are coloured dark green in the image. First, dihydroxyacetone phosphate (or glycerone phosphate) from glycolysis is used by the cytosolic enzyme glycerol-3-phosphate dehydrogenase [NAD(+)] to synthesize sn-glycerol 3-phosphate. Second, the mitochondrial outer membrane enzyme glycerol-3-phosphate acyltransferase esterifies an acyl-group to the sn-1 position of sn-glycerol 3-phosphate to form 1-acyl-sn-glycerol 3-phosphate (lysophosphatidic acid or LPA). The next three steps are localized to the endoplasmic reticulum membrane. The enzyme 1-acyl-sn-glycerol-3-phosphate acyltransferase converts LPA into phosphatidic acid (1,2-diacyl-sn-glycerol 3-phosphate) by esterifying an acyl-group to the sn-2 position of the glycerol backbone. Next, magnesium-dependent phosphatidate phosphatase catalyzes the conversion of phosphatidic acid into diacylglycerol. Last, the enzyme diacylglycerol O-acyltransferase synthesizes triacylglycerol from diacylglycerol and a fatty acyl-CoA.

## Reactions and transport
1. NADH + Dihydroxyacetone phosphate + Hydrogen Ion => NAD + Glycerol 3-phosphate; enzyme: Glycerol-3-phosphate dehydrogenase [NAD(+)], cytoplasmic (GPD1)
2. Tetracosanoyl-CoA + Glycerol 3-phosphate => Coenzyme A + LPA(24:0/0:0); enzyme: Glycerol-3-phosphate acyltransferase 1, mitochondrial (GPAM)
3. Stearoyl-CoA + LPA(24:0/0:0) => Coenzyme A + PA(24:0/18:0); enzyme: 1-acyl-sn-glycerol-3-phosphate acyltransferase alpha (AGPAT1)
4. Water + PA(24:0/18:0) => DG(24:0/18:0/0:0) + Phosphate; enzyme: Phosphatidate phosphatase LPIN1 (LPIN1)
5. Dihomo-gamma-Linolenoyl-CoA + DG(24:0/18:0/0:0) => Coenzyme A + TG(24:0/18:0/20:3(8Z,11Z,14Z)); enzyme: Diacylglycerol O-acyltransferase 1 (DGAT1)

## Linked pathways
Glycolysis via Dihydroxyacetone phosphate

## Proteins
Glycerol-3-phosphate acyltransferase 1, mitochondrial (GPAM, Q9HCL2); Glycerol-3-phosphate dehydrogenase [NAD(+)], cytoplasmic (GPD1, P21695); 1-acyl-sn-glycerol-3-phosphate acyltransferase alpha (AGPAT1, Q99943); Diacylglycerol O-acyltransferase 1 (DGAT1, O75907); Phosphatidate phosphatase LPIN1 (LPIN1, Q14693)

## Metabolites
Coenzyme A; DG(24:0/18:0/0:0); Dihomo-gamma-Linolenoyl-CoA; Dihydroxyacetone phosphate; Glycerol 3-phosphate; Hydrogen Ion; LPA(24:0/0:0); NAD; NADH; PA(24:0/18:0); Phosphate; Stearoyl-CoA; TG(24:0/18:0/20:3(8Z,11Z,14Z)); Tetracosanoyl-CoA; Water

## References
PMID 18238778, PMID 21873652, PMID 16214399, PMID 8944226, PMID 24549054, PMID 7772607, PMID 14702039, PMID 17974005

Pathway: De Novo Triacylglycerol Biosynthesis TG(24:0/18:0/20:3(8Z,11Z,14Z)) (SMP0036978, PW037880)